Nucleotide sugar metabolism in Enterococcus faecalis E1Sol
Subsystem of AGORA2 Enterococcus faecalis E1Sol, a genome-scale metabolic model of Enterococcus faecalis E1Sol, version 2.01. It holds 5 reactions and 12 genes.

1. CDP-3,6-dideoxy-D-glucose 2-epimerase (DDOGE)
   CDP-3,6-dideoxy-D-glucose ⇌ CDP-3,6-dideoxy-D-mannose  (cytosol)
   Genes: WP_002385282.1 or EFJG_RS08420

2. Glucose-1-Phosphate Thymidylyltransferase (G1PTT), EC 2.7.7.24
   dTTP + D-Glucose 1-phosphate + H+ → dTDP-glucose(2-) + Diphosphate  (cytosol)
   Genes: EFJG_RS15585 or WP_002364387.1

3. DTDPglucose 4, 6-Dehydratase (TDPGDH), EC 4.2.1.46
   dTDP-glucose(2-) → dTDP-4-dehydro-6-deoxy-alpha-D-glucose(2-) + H2O  (cytosol)
   Genes: WP_002374449.1 or EFJG_RS15670 or WP_002374465.1 or EFJG_RS15595

4. ADP:D-ribose-5-phosphate adenylyltransferase (R5PAT)
   ADP + H+ + alpha-D-Ribose 5-phosphate ⇌ ADPribose + phosphate  (cytosol)
   Genes: WP_002374471.1 or EFJG_RS15695

5. ATP:D-ribose-5-phosphate 1-phosphotransferase (R5PPT)
   ATP + alpha-D-Ribose 5-phosphate ⇌ ADP + H+ + D-Ribose 1,5-bisphosphate  (cytosol)
   Genes: EFJG_RS14600 or WP_002356618.1

Genes: WP_002385282.1, EFJG_RS08420, EFJG_RS15585, WP_002364387.1, WP_002374471.1, EFJG_RS15695, EFJG_RS14600, WP_002356618.1, WP_002374449.1, EFJG_RS15670, WP_002374465.1, EFJG_RS15595